# Phospholipid Biosynthesis CL(16:0/16:0/14:0/14:0) (SMP0001266, PW001250)

Organism: Escherichia coli
Category: Metabolite Pathway / Metabolic

## Summary
Phospholipids are membrane components in E. coli. The major phospholipids of E. coli are phosphatidylethanolamine, phosphatidylglycerol, and cardiolipin. All phospholipids contain sn-glycerol-3-phosphate esterified with fatty acids at the sn-1 and sn-2 positions. The reaction starts from a glycerone phosphate (dihydroxyacetone phosphate) produced in glycolysis. The glycerone phosphate is transformed into an sn-glycerol 3-phosphate (glycerol 3 phosphate) by NADPH-driven glycerol-3-phosphate dehydrogenase. sn-Glycerol 3-phosphate is transformed to a 1-acyl-sn-glycerol 3-phosphate (lysophosphatidic acid). This can be achieved by an sn-glycerol-3-phosphate acyltransferase that interacts either with a long-chain acyl-CoA or with an acyl-[acp]. The 1-acyl-sn-glycerol 3-phosphate is transformed into a 1,2-diacyl-sn-glycerol 3-phosphate (phosphatidic acid) through a 1-acylglycerol-3-phosphate O-acyltransferase. This compound is then converted into a CPD-diacylglycerol through a CTP phosphatidate cytididyltransferase. CPD-diacylglycerol can be transformed either into an L-1-phosphatidylserine or an L-1-phosphatidylglycerol-phosphate through a phosphatidylserine synthase or a phosphatidylglycerophosphate synthase, respectively. The L-1-phosphatidylserine transforms into L-1-phosphatidylethanolamine through a phosphatidylserine decarboxylase. On the other hand, L-1-phosphatidylglycerol-phosphate gets transformed into an L-1-phosphatidyl-glycerol through a phosphatidylglycerophosphatase. These 2 products combine to produce a cardiolipin and an ethanolamine. The L-1 phosphatidyl-glycerol can also interact with cardiolipin synthase resulting in a glycerol and a cardiolipin.

## Proteins
1-acyl-sn-glycerol-3-phosphate acyltransferase (plsC, P26647); Glycerol-3-phosphate dehydrogenase [NAD(P)+] (gpsA, P0A6S7); Phosphatidylglycerophosphatase A (pgpA, P18200); CDP-diacylglycerol--serine O-phosphatidyltransferase (pssA, P23830); Acyl carrier protein (acpP, P0A6A8); Glycerol-3-phosphate acyltransferase (plsB, P0A7A7); CDP-diacylglycerol--glycerol-3-phosphate 3-phosphatidyltransferase (pgsA, P0ABF8); cardiolipin synthase c (clsC, P75919); Phosphatidate cytidylyltransferase (cdsA, P0ABG1); Phosphatidylserine decarboxylase proenzyme (psd, P0A8K1); Phosphatidylglycerophosphatase B (pgpB, P0A924)

## Metabolites
CDP-DG(19:1(9Z)/18:1(9Z)); CL(16:0/16:0/14:0/14:0); Carbon dioxide; Coenzyme A; Cytidine monophosphate; Cytidine triphosphate; DG(19:1(9Z)/18:1(9Z)/0:0); Dihydroxyacetone phosphate; Ethanolamine; Glycerol 3-phosphate; Hydrogen Ion; L-Serine; LPA(18:1(9Z)/0:0); NADP; NADPH; Octadecenoyl-CoA (N-C18:1CoA); PE(14:0/14:0); PG(16:0/16:0); PGP(16:0/16:0); PGP(18:1(9Z)/18:1(9Z)); PS(14:0/14:0); PS(19:iso/18:1(9Z)); Phosphate; Pyrophosphate; Stearoyl-CoA; Water

## Steps
1. Dihydroxyacetone phosphate + Hydrogen Ion + NADPH => NADP + Glycerol 3-phosphate; catalyst: glycerol-3-phosphate dehydrogenase (aerobic) (gpsA); EC 1.1.1.94
2. Acyl carrier protein (acpP) + Glycerol 3-phosphate => Acyl carrier protein (acpP) + LPA(18:1(9Z)/0:0); catalyst: Glycerol-3-phosphate acyltransferase (plsB)
3. LPA(18:1(9Z)/0:0) + Stearoyl-CoA => Coenzyme A + DG(19:1(9Z)/18:1(9Z)/0:0); catalyst: 1-acyl-sn-glycerol-3-phosphate acyltransferase (plsC)
4. Cytidine triphosphate + Hydrogen Ion + DG(19:1(9Z)/18:1(9Z)/0:0) => CDP-DG(19:1(9Z)/18:1(9Z)) + Pyrophosphate; catalyst: Phosphatidate cytidylyltransferase (cdsA)
5. CDP-DG(19:1(9Z)/18:1(9Z)) + Glycerol 3-phosphate => Cytidine monophosphate + Hydrogen Ion + PGP(18:1(9Z)/18:1(9Z)); catalyst: CDP-diacylglycerol--glycerol-3-phosphate 3-phosphatidyltransferase (pgsA)
6. CDP-DG(19:1(9Z)/18:1(9Z)) + L-Serine => Cytidine monophosphate + Hydrogen Ion + PS(19:iso/18:1(9Z)); catalyst: CDP-diacylglycerol--serine O-phosphatidyltransferase (pssA)
7. Acyl carrier protein (acpP) + LPA(18:1(9Z)/0:0) => Acyl carrier protein (acpP) + DG(19:1(9Z)/18:1(9Z)/0:0); catalyst: 1-acyl-sn-glycerol-3-phosphate acyltransferase (plsC)
8. Octadecenoyl-CoA (N-C18:1CoA) + Glycerol 3-phosphate => Coenzyme A + LPA(18:1(9Z)/0:0); catalyst: Glycerol-3-phosphate acyltransferase (plsB)
9. PS(14:0/14:0) + Hydrogen Ion => Carbon dioxide + PE(14:0/14:0); catalyst: Phosphatidylserine decarboxylase proenzyme (psd); EC 4.1.1.65
10. Water + PGP(16:0/16:0) => PG(16:0/16:0) + Phosphate; catalyst: phosphatidylglycerophosphatase (pgpB, pgpA)
11. PG(16:0/16:0) + PE(14:0/14:0) => Ethanolamine + CL(16:0/16:0/14:0/14:0); catalyst: cardiolipin synthase c (clsC)

## Linked pathways
glycolysis and pyruvate dehydrogenase (SMP00807)

## References
PMID 26443744, PMID 8041620, PMID 9278503, PMID 16738553, PMID 10074094, PMID 6251087, PMID 6997313, PMID 1557036, PMID 2995358, PMID 2002065, PMID 9205837, PMID 3042771, PMID 7610040, PMID 3003065, PMID 8195097, PMID 9097040, PMID 2846511, PMID 8940025